# Cardiolipin Biosynthesis CL(11:0/i-16:0/a-17:0/a-17:0) (SMP0262674)

Organism: Mus musculus
Category: Metabolite Pathway / Metabolic

## Description
Cardiolipin (CL) is an important component of the inner mitochondrial membrane where it constitutes about 20% of the total lipid composition. It is essential for the optimal function of numerous enzymes that are involved in mitochondrial energy metabolism (Wikipedia). Cardiolipin biosynthesis occurs mainly in the mitochondria, but there also exists an alternative synthesis route for CDP-diacylglycerol that takes place in the endoplasmic reticulum. This second route may supplement this pathway. All membrane-localized enzymes are coloured dark green in the image. First, dihydroxyacetone phosphate (or glycerone phosphate) from glycolysis is used by the cytosolic enzyme glycerol-3-phosphate dehydrogenase [NAD(+)] to synthesize sn-glycerol 3-phosphate. Second, the mitochondrial outer membrane enzyme glycerol-3-phosphate acyltransferase esterifies an acyl-group to the sn-1 position of sn-glycerol 3-phosphate to form 1-acyl-sn-glycerol 3-phosphate (lysophosphatidic acid or LPA). Third, the enzyme 1-acyl-sn-glycerol-3-phosphate acyltransferase converts LPA into phosphatidic acid (PA or 1,2-diacyl-sn-glycerol 3-phosphate) by esterifying an acyl-group to the sn-2 position of the glycerol backbone. PA is then transferred to the inner mitochondrial membrane to continue cardiolipin synthesis. Fourth, magnesium-dependent phosphatidate cytidylyltransferase catalyzes the conversion of PA into CDP-diacylglycerol. Fifth, CDP-diacylglycerol--glycerol-3-phosphate 3-phosphatidyltransferase synthesizes phosphatidylglycerophosphate (PGP). Sixth, phosphatidylglycerophosphatase and protein-tyrosine phosphatase dephosphorylates PGP to form phosphatidylglycerol (PG). Last, cardiolipin synthase catalyzes the synthesis of cardiolipin by transferring a phosphatidyl group from a second CDP-diacylglycerol to PG. It requires a divalent metal cation cofactor.

## References
PMID 3027100, PMID 3755721, PMID 3015943, PMID 1721057, PMID 16682971, PMID 16141072